One subsystem of iCHO2291_ec (LewisLabUCSD/iCHO3K), a genome-scale metabolic model of an organism or community that the file does not name: 6 reactions.

Boundary reactions, endoplasmic_reticulum, both ways: protein-linked asparagine residue (N-glycosylation site); glycophosphatidylinositol (GPI)-anchored protein precursor; protein-linked serine residue (glycosaminoglycan attachment site); protein-linked serine or threonine residue (O-glycosylation site).

Boundary reactions, Golgi, both ways: protein-linked serine or threonine residue (O-glycosylation site).

Boundary reactions, cytoplasm, both ways: Tyr-194 of apo-glycogenin protein (primer for glycogen synthesis).

Subsystem: SINK